Achromobacter xylosoxidans GCA_010815595.1 (cristalzucsd/Achromobacter_xylosoxidans): Nucleotide Salvage Pathway
Organism: Achromobacter xylosoxidans
125 reactions and 57 genes.
The model file names no subsystems; reactions are grouped by the subsystem or pathway that their identifiers have in BiGG, VMH, KEGG or MetaCyc, so a group may be only a fragment of its pathway.

- GDP + H2O -> H+ + Phosphate + GMP in the cytoplasm. Nucleoside diphosphatase  GDP (EC 3.6.1.6, 3.6.1.5, 3.6.1.42), no gene assigned.
- GMP + H2O -> Phosphate + Guanosine in the cytoplasm. 5'-nucleotidase (GMP) (EC 3.1.3.5), encoded by G_NEV07051__46__1 [NEV07051.1] or G_NEV08536__46__1 [NEV08536.1].
- ATP + Guanosine -> H+ + ADP + GMP in the cytoplasm. Guanosine kinase (EC 2.7.1.73), no gene assigned.
- ATP + GMP <-> ADP + GDP in the cytoplasm. Guanylate kinase (GMP:ATP) (EC 2.7.4.8), encoded by G_NEV04516__46__1 [NEV04516.1].
- H2O + UDP -> H+ + UMP + Phosphate in the cytoplasm. Nucleoside diphosphatase  UDP (EC 3.6.1.6, 3.6.1.5, 3.1.3.2, 3.6.1.9), encoded by G_NEV07593__46__1 [NEV07593.1] or G_NEV05856__46__1 [NEV05856.1].
- UMP + H2O -> Phosphate + Uridine in the cytoplasm. 5'-nucleotidase (UMP) (EC 3.1.3.5), encoded by G_NEV07051__46__1 [NEV07051.1] or G_NEV08536__46__1 [NEV08536.1].
- Phosphate + Uridine <-> Alpha-D-Ribose 1-phosphate + Uracil in the cytoplasm. Pyrimidine-nucleoside phosphorylase (uracil) (EC 2.4.2.3, 2.4.2.2), no gene assigned.
- Phosphate + Adenosine <-> Alpha-D-Ribose 1-phosphate + Adenine in the cytoplasm. Purine-nucleoside phosphorylase (Adenosine) (EC 2.4.2.1), no gene assigned.
- Phosphate + Deoxyadenosine <-> 2-Deoxy-D-ribose 1-phosphate + Adenine in the cytoplasm. Purine-nucleoside phosphorylase (Deoxyadenosine) (EC 2.4.2.1), no gene assigned.
- Deoxyuridine + Phosphate <-> 2-Deoxy-D-ribose 1-phosphate + Uracil in the cytoplasm. Deoxyuridine phosphorylase (EC 2.4.2.3, 2.4.2.1, 2.4.2.4, 2.4.2.2), no gene assigned.
- Phosphate + Thymidine <-> 2-Deoxy-D-ribose 1-phosphate + Thymine in the cytoplasm. Thymidine phosphorylase (EC 2.4.2.4, 2.4.2.2), no gene assigned.
- Uracil + 5-Phospho-alpha-D-ribose 1-diphosphate -> UMP + Diphosphate in the cytoplasm. Uracil phosphoribosyltransferase (EC 2.4.2.9), encoded by G_NEV06528__46__1 [NEV06528.1].
- UMP + ATP <-> ADP + UDP in the cytoplasm. UMP kinase (EC 2.7.4.4, 2.7.4.22, 2.7.4.14), encoded by G_NEV05863__46__1 [NEV05863.1].
- H+ + O2 + Uracil + NADH -> Ureidoacrylate peracid + NAD+ in the cytoplasm. Pyrimidine oxygenase, encoded by G_NEV09152__46__1 [NEV09152.1].
- 5-Phospho-alpha-D-ribose 1-diphosphate + Adenine -> Diphosphate + AMP in the cytoplasm. Adenine phosphoribosyltransferase (EC 2.4.2.8, 2.4.2.7), encoded by G_NEV04785__46__1 [NEV04785.1].
- H+ + H2O + Adenine -> Ammonium + Hypoxanthine in the cytoplasm. Adenine deaminase (EC 3.5.4.2), no gene assigned.
- 5-Phospho-alpha-D-ribose 1-diphosphate + Hypoxanthine -> IMP + Diphosphate in the cytoplasm. Hypoxanthine phosphoribosyltransferase (Hypoxanthine) (EC 2.4.2.8), no gene assigned.
- IMP + H2O -> Phosphate + Inosine in the cytoplasm. 5'-nucleotidase (IMP) (EC 3.1.3.5, 3.1.3.99), encoded by G_NEV07051__46__1 [NEV07051.1] or G_NEV08536__46__1 [NEV08536.1].
- Phosphate + Inosine <-> Alpha-D-Ribose 1-phosphate + Hypoxanthine in the cytoplasm. Purine-nucleoside phosphorylase (Inosine) (EC 2.4.2.15, 2.4.2.1), no gene assigned.
- NAD+ + H2O + Hypoxanthine -> H+ + Xanthine + NADH in the cytoplasm. Hypoxanthine dehydrogenase (EC 1.17.1.4), encoded by G_NEV09127__46__1 [NEV09127.1].
- Xanthine + 5-Phospho-alpha-D-ribose 1-diphosphate -> Diphosphate + Xanthosine 5'-phosphate in the cytoplasm. Xanthine phosphoribosyltransferase (EC 2.4.2.8, 2.4.2.22), encoded by G_NEV03901__46__1 [NEV03901.1].
- Xanthosine 5'-phosphate + H2O -> Xanthosine + Phosphate in the cytoplasm. 5'-nucleotidase (XMP) (EC 3.1.3.5), encoded by G_NEV07051__46__1 [NEV07051.1] or G_NEV08536__46__1 [NEV08536.1].
- Xanthine + NAD+ + H2O -> H+ + NADH + Urate in the cytoplasm. Xanthine dehydrogenase (EC 1.17.1.4), encoded by G_NEV09127__46__1 [NEV09127.1].
- ATP + Inosine -> H+ + IMP + ADP in the cytoplasm. Insosine kinase (EC 2.7.1.73), no gene assigned.
- ATP + Uridine -> H+ + UMP + ADP in the cytoplasm. Uridine kinase  ATPUridine (EC 2.7.1.48, 2.7.1.213), no gene assigned.
- H2O + GTP -> Inorganic triphosphate + Guanosine in the cytoplasm. Nucleoside triphosphate tripolyhydrolase, encoded by G_NEV03489__46__1 [NEV03489.1].
- ADP + Reduced thioredoxin -> DADP + Oxidized thioredoxin + H2O in the cytoplasm. Ribonucleoside-diphosphate reductase (ADP) (EC 1.17.4.1), encoded by G_NEV08016__46__1 [NEV08016.1] and G_NEV08015__46__1 [NEV08015.1].
- DADP + ATP <-> ADP + DATP in the cytoplasm. Nucleoside-diphosphate kinase (ATP:dADP) (EC 2.7.4.6), encoded by G_NEV08335__46__1 [NEV08335.1].
- H+ + DATP + H2O -> Ammonium + DITP(4-) in the cytoplasm. DATP amine hydrolysis (spontaneous), spontaneous (no gene).
- DITP(4-) + H2O -> H+ + DIMP C10H12N4O7P + Diphosphate in the cytoplasm. Nucleoside triphosphate pyrophosphorylase (ditp) (EC 3.6.1.66, 3.6.1.-), encoded by G_NEV04529__46__1 [NEV04529.1].
- DIMP C10H12N4O7P + H2O -> Phosphate + Deoxyinosine in the cytoplasm. 5'-nucleotidase (dIMP), encoded by G_NEV08536__46__1 [NEV08536.1].
- DATP + H2O -> H+ + Diphosphate + DAMP in the cytoplasm. Nucleoside triphosphate pyrophosphorylase (datp) (EC 3.6.1.19, 3.6.1.9), encoded by G_NEV05856__46__1 [NEV05856.1].
- H2O + DAMP -> Phosphate + Deoxyadenosine in the cytoplasm. 5'-nucleotidase (dAMP) (EC 3.1.3.5, 3.1.3.89), encoded by G_NEV08536__46__1 [NEV08536.1].
- H+ + Deoxyadenosine + H2O -> Ammonium + Deoxyinosine in the cytoplasm. Deoxyadenosine deaminase (EC 3.5.4.4), encoded by G_NEV08792__46__1 [NEV08792.1].
- ATP + DAMP <-> DADP + ADP in the cytoplasm. Deoxyadenylate kinase (EC 2.7.4.11, 2.7.4.13, 2.7.4.3), encoded by G_NEV08641__46__1 [NEV08641.1].
- Reduced thioredoxin + UDP -> DUDP + Oxidized thioredoxin + H2O in the cytoplasm. Ribonucleoside-diphosphate reductase (UDP) (EC 1.17.4.1), encoded by G_NEV08016__46__1 [NEV08016.1] and G_NEV08015__46__1 [NEV08015.1].
- DUDP + ATP <-> DUTP + ADP in the cytoplasm. Nucleoside-diphosphate kinase (ATP:dUDP) (EC 2.7.4.6), encoded by G_NEV08335__46__1 [NEV08335.1].
- DUTP + H2O -> H+ + Diphosphate + DUMP in the cytoplasm. DUTP diphosphatase (EC 3.6.1.-, 3.6.1.23, 3.6.1.9), encoded by G_NEV03984__46__1 [NEV03984.1] or G_NEV05856__46__1 [NEV05856.1].
- 5,10-Methylenetetrahydrofolate + DUMP -> DTMP + 7,8-Dihydrofolate in the cytoplasm. Thymidylate synthase (EC 2.1.1.45), encoded by G_NEV05333__46__1 [NEV05333.1].
- DTMP + H2O -> Phosphate + Thymidine in the cytoplasm. 5'-nucleotidase (dTMP) (EC 3.1.3.35, 3.1.3.89, 3.1.3.5), encoded by G_NEV08536__46__1 [NEV08536.1].
- Thymidine + ATP -> H+ + ADP + DTMP in the cytoplasm. Thymidine kinase (ATP:thymidine) (EC 2.7.1.145, 2.7.1.21), encoded by G_NEV09067__46__1 [NEV09067.1].
- ATP + DTMP <-> ADP + DTDP in the cytoplasm. DTMP kinase (EC 2.7.4.13, 2.7.4.12, 2.7.4.9), encoded by G_NEV08047__46__1 [NEV08047.1].
- ATP + DTDP <-> ADP + DTTP in the cytoplasm. Nucleoside-diphosphate kinase (ATP:dTDP) (EC 2.7.4.6), encoded by G_NEV08335__46__1 [NEV08335.1].
- DTTP + H2O -> H+ + DTMP + Diphosphate in the cytoplasm. Nucleoside triphosphate pyrophosphorylase (dttp) (EC 3.6.1.19, 3.6.1.9), encoded by G_NEV05856__46__1 [NEV05856.1].
- Phosphoenolpyruvate + H+ + DTDP -> DTTP + Pyruvate in the cytoplasm. RE2954, encoded by G_NEV05505__46__1 [NEV05505.1].
- H2O + DUMP -> Deoxyuridine + Phosphate in the cytoplasm. 5'-nucleotidase (dUMP) (EC 3.1.3.5, 3.1.3.89), encoded by G_NEV07051__46__1 [NEV07051.1] or G_NEV08536__46__1 [NEV08536.1].
- Deoxyuridine + ATP -> H+ + ADP + DUMP in the cytoplasm. Deoxyuridine kinase (ATP:Deoxyuridine) (EC 2.7.1.145, 2.7.1.21), encoded by G_NEV07866__46__1 [NEV07866.1].
- H2O + CMP -> Cytidine + Phosphate in the cytoplasm. 5'-nucleotidase (CMP) (EC 3.1.3.5, 3.1.3.91), encoded by G_NEV08536__46__1 [NEV08536.1].
- Cytidine + GTP -> H+ + GDP + CMP in the cytoplasm. Cytidine kinase (GTP) (EC 2.7.1.48, 2.7.1.213), encoded by G_NEV05113__46__1 [NEV05113.1].
- Cytidine + ATP -> H+ + ADP + CMP in the cytoplasm. ATP:cytidine 5'-phosphotransferase (EC 2.7.1.48, 2.7.1.213), no gene assigned.
- H2O + AMP -> Phosphate + Adenosine in the cytoplasm. 5'-nucleotidase (AMP) (EC 3.1.3.5), encoded by G_NEV07051__46__1 [NEV07051.1] or G_NEV08536__46__1 [NEV08536.1].
- ATP + Adenosine -> H+ + ADP + AMP in the cytoplasm. Adenosine kinase (EC 2.7.1.74, 2.7.1.20), encoded by G_NEV08641__46__1 [NEV08641.1].
- H+ + Adenosine + H2O -> Ammonium + Inosine in the cytoplasm. Adenosine deaminase (EC 3.5.4.4), encoded by G_NEV08792__46__1 [NEV08792.1].
- ATP + AMP <-> 2 ADP in the cytoplasm. Adenylate kinase (EC 2.7.4.3), encoded by G_NEV08641__46__1 [NEV08641.1].
- ATP + UDP <-> ADP + UTP in the cytoplasm. Nucleoside-diphosphate kinase (ATP:UDP) (EC 2.7.4.6), encoded by G_NEV08335__46__1 [NEV08335.1].
- 2 Flavodoxin reduced + 2 H+ + UTP -> DUTP + H2O + 2 Flavodoxin semi oxidized in the cytoplasm. Ribonucleoside-triphosphate reductase (UTP) (flavodoxin), encoded by G_NEV04070__46__1 [NEV04070.1].
- UTP + H2O -> H+ + UMP + Diphosphate in the cytoplasm. Nucleoside triphosphate pyrophosphorylase (utp) (EC 3.6.1.8, 3.6.1.9), encoded by G_NEV05856__46__1 [NEV05856.1].
- ATP + GDP <-> ADP + GTP in the cytoplasm. Nucleoside-diphosphate kinase (ATP:GDP) (EC 2.7.4.6), encoded by G_NEV08335__46__1 [NEV08335.1].
- ADPribose + H2O -> Alpha-D-Ribose 5-phosphate + 2 H+ + AMP in the cytoplasm. ADPribose diphosphatase (EC 3.6.1.13), encoded by G_NEV04947__46__1 [NEV04947.1] or G_NEV08463__46__1 [NEV08463.1].
- H2O + AMP -> Alpha-D-Ribose 5-phosphate + Adenine in the cytoplasm. AMP nucleosidase (EC 3.2.2.4), encoded by G_NEV04522__46__1 [NEV04522.1].
- H+ + H2O + Cytosine -> Ammonium + Uracil in the cytoplasm. Cytosine deaminase (EC 3.5.4.1), encoded by G_NEV06664__46__1 [NEV06664.1] or G_NEV06664__46__1 [NEV06664.1] or G_NEV04622__46__1 [NEV04622.1].
- H2O + P1,P5-Bis(5'-adenosyl) pentaphosphate -> 2 H+ + ADP + ATP in the cytoplasm. Ap5A hydrolase (EC 3.6.1.61), encoded by G_NEV08206__46__1 [NEV08206.1].
- ATP -> Diphosphate + CAMP in the cytoplasm. Adenylate cyclase (EC 4.6.1.1), encoded by G_NEV09134__46__1 [NEV09134.1] or G_NEV09134__46__1 [NEV09134.1] or G_NEV04769__46__1 [NEV04769.1].
- H2O + CAMP -> H+ + AMP in the cytoplasm. 3',5'-cyclic-nucleotide phosphodiesterase (EC 3.1.4.53, 3.1.4.17), encoded by G_NEV07508__46__1 [NEV07508.1] or G_NEV05719__46__1 [NEV05719.1].
- H2O + GTP -> H+ + Phosphate + GDP in the cytoplasm. Nucleoside-triphosphatase (GTP) (EC 3.6.1.5, 3.6.5.5, 3.6.1.15, 3.6.5.3, 3.6.5.1, 3.6.5.2, 3.6.5.6, 3.6.5.4), encoded by G_NEV06592__46__1 [NEV06592.1] or G_NEV07199__46__1 [NEV07199.1] or G_NEV04431__46__1 [NEV04431.1] or G_NEV03906__46__1 [NEV03906.1].
- GTP + AMP <-> ADP + GDP in the cytoplasm. Adentylate kinase (GTP) (EC 2.7.4.10, 2.7.4.4), encoded by G_NEV08641__46__1 [NEV08641.1].
- P1,P4-Bis(5'-guanosyl) tetraphosphate + H2O -> 2 H+ + 2 GDP in the cytoplasm. Gp4G hydrolase, encoded by G_NEV08206__46__1 [NEV08206.1].
- ATP + CMP <-> ADP + CDP in the cytoplasm. Cytidylate kinase (CMP) (EC 2.7.4.25, 2.7.4.14), encoded by G_NEV05237__46__1 [NEV05237.1].
- H2O + CDP -> H+ + Phosphate + CMP in the cytoplasm. CDP phosphohydrolase (EC 3.6.1.6, 3.6.1.5), no gene assigned.
- Reduced thioredoxin + CDP -> Oxidized thioredoxin + H2O + DCDP in the cytoplasm. Ribonucleoside-diphosphate reductase (CDP) (EC 1.17.4.1), encoded by G_NEV08016__46__1 [NEV08016.1] and G_NEV08015__46__1 [NEV08015.1].
- ATP + DCDP <-> ADP + DCTP in the cytoplasm. Nucleoside-diphosphate kinase (ATP:dCDP) (EC 2.7.4.6), encoded by G_NEV08335__46__1 [NEV08335.1].
- H+ + DCTP + H2O -> DUTP + Ammonium in the cytoplasm. DCTP deaminase (EC 3.5.4.13), encoded by G_NEV05280__46__1 [NEV05280.1].
- DCTP + H2O -> H+ + Diphosphate + DCMP in the cytoplasm. Nucleoside triphosphate pyrophosphorylase (dctp) (EC 3.6.1.9, 3.6.1.12, 3.6.1.65), encoded by G_NEV05856__46__1 [NEV05856.1].
- ATP + DCMP <-> ADP + DCDP in the cytoplasm. Cytidylate kinase (dCMP) (EC 2.7.4.13, 2.7.4.14, 2.7.4.25), encoded by G_NEV05237__46__1 [NEV05237.1].
- DCMP + H2O -> Phosphate + Deoxycytidine in the cytoplasm. 5'-nucleotidase (dCMP) (EC 3.1.3.5, 3.1.3.89), encoded by G_NEV07051__46__1 [NEV07051.1] or G_NEV08536__46__1 [NEV08536.1].
- ATP + CDP <-> CTP + ADP in the cytoplasm. Nucleoside-diphosphate kinase (ATP:CDP) (EC 2.7.4.6), encoded by G_NEV08335__46__1 [NEV08335.1].
- CTP + H2O -> H+ + Phosphate + CDP in the cytoplasm. Nucleoside-triphosphatase (CTP) (EC 3.6.1.5, 3.6.1.15), encoded by G_NEV06592__46__1 [NEV06592.1].
- Glutaredoxin (reduced) + CDP -> H2O + DCDP + Glutaredoxin (oxidized) in the cytoplasm. Ribonucleoside-diphosphate reductase (CDP) (glutaredoxin), encoded by G_NEV08016__46__1 [NEV08016.1].
- Phosphoenolpyruvate + H+ + CDP -> CTP + Pyruvate in the cytoplasm. Pyruvate kinase(4) (EC 2.7.1.40), encoded by G_NEV05505__46__1 [NEV05505.1].
- 2 Flavodoxin reduced + 2 H+ + CTP -> DCTP + H2O + 2 Flavodoxin semi oxidized in the cytoplasm. Ribonucleoside-triphosphate reductase (CTP) (flavodoxin), encoded by G_NEV04070__46__1 [NEV04070.1].
- CTP + H2O -> H+ + Diphosphate + CMP in the cytoplasm. Nucleoside triphosphate pyrophosphorylase (ctp) (EC 3.6.1.8, 3.6.1.9, 3.6.1.65), encoded by G_NEV05856__46__1 [NEV05856.1].
- H2O + DGMP -> Deoxyguanosine + Phosphate in the periplasm. 5'-nucleotidase (dGMP) (EC 3.1.3.5, 3.1.3.89), encoded by G_NEV07051__46__1 [NEV07051.1] or G_NEV08536__46__1 [NEV08536.1].
- Glutaredoxin (reduced) + UDP -> DUDP + H2O + Glutaredoxin (oxidized) in the cytoplasm. Ribonucleoside-diphosphate reductase (UDP) (glutaredoxin), encoded by G_NEV08016__46__1 [NEV08016.1].
- ADP + Glutaredoxin (reduced) -> DADP + H2O + Glutaredoxin (oxidized) in the cytoplasm. Ribonucleoside-diphosphate reductase (ADP) (glutaredoxin), encoded by (G_NEV08015__46__1 [NEV08015.1] and G_NEV08016__46__1 [NEV08016.1]) or (G_NEV08729__46__1 [NEV08729.1] and G_NEV06842__46__1 [NEV06842.1]).
- Glutaredoxin (reduced) + GDP -> DGDP + H2O + Glutaredoxin (oxidized) in the cytoplasm. Ribonucleoside-diphosphate reductase (GDP) (glutaredoxin), encoded by (G_NEV08015__46__1 [NEV08015.1] and G_NEV08016__46__1 [NEV08016.1]) or (G_NEV08729__46__1 [NEV08729.1] and G_NEV06842__46__1 [NEV06842.1]).
- DGDP + ATP <-> ADP + DGTP in the cytoplasm. Nucleoside-diphosphate kinase (ATP:dGDP) (EC 2.7.4.6), encoded by G_NEV08335__46__1 [NEV08335.1].
- H2O + DGTP -> Inorganic triphosphate + Deoxyguanosine in the cytoplasm. Nucleoside triphosphate tripolyhydrolase (EC 3.1.5.1), encoded by G_NEV03489__46__1 [NEV03489.1].
- H2O + DGTP -> H+ + Diphosphate + DGMP in the cytoplasm. Nucleoside triphosphate pyrophosphorylase (dgtp) (EC 3.6.1.-, 3.6.1.19, 3.6.1.9), encoded by G_NEV05856__46__1 [NEV05856.1].
- DGMP + H2O -> Phosphate + Deoxyguanosine in the cytoplasm. 5'-nucleotidase (dGMP) (EC 3.1.3.5, 3.1.3.89), encoded by G_NEV07051__46__1 [NEV07051.1] or G_NEV08536__46__1 [NEV08536.1].
- ATP + DGMP <-> ADP + DGDP in the cytoplasm. Deoxyguanylate kinase (dGMP:ATP) (EC 2.7.4.13, 2.7.4.12, 2.7.4.8), encoded by G_NEV04516__46__1 [NEV04516.1].
- GTP -> Diphosphate + 3',5'-Cyclic GMP in the cytoplasm. Guanylate cyclase (EC 4.6.1.2, 4.6.1.1), encoded by G_NEV09134__46__1 [NEV09134.1] or G_NEV09134__46__1 [NEV09134.1] or G_NEV04769__46__1 [NEV04769.1].
- H2O + 3',5'-Cyclic GMP -> H+ + GMP in the cytoplasm. 3',5'-cyclic-nucleotide phosphodiesterase (EC 3.1.4.35, 3.1.4.17), encoded by G_NEV07508__46__1 [NEV07508.1] or G_NEV05719__46__1 [NEV05719.1].
- H+ + ATP + H2O -> Ammonium + ITP in the cytoplasm. ATP amine hydrolysis (spontaneous) (EC 3.5.4.17, 3.5.4.18), spontaneous (no gene).
- ITP + AMP <-> ADP + IDP in the cytoplasm. Adentylate kinase (ITP), encoded by G_NEV08641__46__1 [NEV08641.1].
- H2O + ITP -> H+ + Phosphate + IDP in the cytoplasm. Nucleoside-triphosphatase (ITP) (EC 3.6.1.5), encoded by G_NEV06592__46__1 [NEV06592.1].
- H2O + ITP -> H+ + IMP + Diphosphate in the cytoplasm. Nucleoside triphosphate pyrophosphorylase (itp) (EC 3.6.1.8, 3.6.1.-, 3.6.1.9), encoded by G_NEV05856__46__1 [NEV05856.1].
- H2O + Xanthosine 5'-phosphate -> Xanthosine + Phosphate in the periplasm. 5'-nucleotidase (XMP) (EC 3.1.3.5), encoded by G_NEV07051__46__1 [NEV07051.1] or G_NEV08536__46__1 [NEV08536.1].
- DUMP + H2O -> Deoxyuridine + Phosphate in the periplasm. 5'-nucleotidase (dUMP) (EC 3.1.3.5, 3.1.3.89), encoded by G_NEV07051__46__1 [NEV07051.1] or G_NEV08536__46__1 [NEV08536.1].
- H2O + UMP -> Uridine + Phosphate in the periplasm. 5'-nucleotidase (UMP) (EC 3.1.3.5), encoded by G_NEV07051__46__1 [NEV07051.1] or G_NEV08536__46__1 [NEV08536.1].
- H2O + DCMP -> Deoxycytidine + Phosphate in the periplasm. 5'-nucleotidase (dCMP) (EC 3.1.3.5, 3.1.3.89), encoded by G_NEV07051__46__1 [NEV07051.1] or G_NEV08536__46__1 [NEV08536.1].
- H2O + CMP -> Cytidine + Phosphate in the periplasm. 5'-nucleotidase (CMP) (EC 3.1.3.5, 3.1.3.91), encoded by G_NEV07051__46__1 [NEV07051.1] or G_NEV08536__46__1 [NEV08536.1].
- H2O + DTMP -> Thymidine + Phosphate in the periplasm. 5'-nucleotidase (dTMP) (EC 3.1.3.35, 3.1.3.89, 3.1.3.5), encoded by G_NEV07051__46__1 [NEV07051.1] or G_NEV08536__46__1 [NEV08536.1].
- H2O + DAMP -> Phosphate + Deoxyadenosine in the periplasm. 5'-nucleotidase (dAMP) (EC 3.1.3.5, 3.1.3.89), encoded by G_NEV07051__46__1 [NEV07051.1] or G_NEV08536__46__1 [NEV08536.1].
- H2O + AMP -> Adenosine + Phosphate in the periplasm. 5'-nucleotidase (AMP) (EC 3.1.3.5), encoded by G_NEV07051__46__1 [NEV07051.1] or G_NEV08536__46__1 [NEV08536.1].
- H2O + GMP -> Guanosine + Phosphate in the periplasm. 5'-nucleotidase (GMP) (EC 3.1.3.5), encoded by G_NEV07051__46__1 [NEV07051.1] or G_NEV08536__46__1 [NEV08536.1].
- GDP + Reduced thioredoxin -> DGDP + Oxidized thioredoxin + H2O in the cytoplasm. Ribonucleoside-diphosphate reductase (GDP) (EC 1.17.4.1), encoded by G_NEV08016__46__1 [NEV08016.1] and G_NEV08015__46__1 [NEV08015.1].
- Guanine + 5-Phospho-alpha-D-ribose 1-diphosphate -> Diphosphate + GMP in the cytoplasm. Guanine phosphoribosyltransferase (EC 2.4.2.8, 2.4.2.7, 2.4.2.22), encoded by G_NEV03901__46__1 [NEV03901.1] or G_NEV04785__46__1 [NEV04785.1].
- H2O + IMP -> Inosine + Phosphate in the periplasm. 5'-nucleotidase (IMP) (EC 3.1.3.5, 3.1.3.99), encoded by G_NEV07051__46__1 [NEV07051.1] or G_NEV08536__46__1 [NEV08536.1].
- 2 GTP -> Cyclic diguanosine monophosphate + 2 Diphosphate in the cytoplasm. Diguanylate cyclase, encoded by G_NEV05479__46__1 [NEV05479.1] or G_NEV06452__46__1 [NEV06452.1] or G_NEV06033__46__1 [NEV06033.1] or G_NEV07836__46__1 [NEV07836.1] or G_NEV08169__46__1 [NEV08169.1].
- 5-Phosphoguanylyl(3->5)guanosine + H2O -> H+ + 2 GMP in the cytoplasm. Linear diguanylate phosphodiesterase, encoded by G_NEV04872__46__1 [NEV04872.1].
- 2 Flavodoxin reduced + 2 H+ + ATP -> DATP + H2O + 2 Flavodoxin semi oxidized in the cytoplasm. Ribonucleoside-triphosphate reductase (ATP) (flavodoxin), encoded by G_NEV04070__46__1 [NEV04070.1].
- 2 Flavodoxin reduced + 2 H+ + GTP -> H2O + 2 Flavodoxin semi oxidized + DGTP in the cytoplasm. Ribonucleoside-triphosphate reductase (GTP) (flavodoxin), encoded by G_NEV04070__46__1 [NEV04070.1].
- H+ + 2 ATP -> Diphosphate + P1,P4-Bis(5'-adenosyl) tetraphosphate in the cytoplasm. Ap4A synthetase (EC 2.7.7), encoded by G_NEV06051__46__1 [NEV06051.1].
- H2O + P1,P4-Bis(5'-adenosyl) tetraphosphate -> 2 H+ + 2 ADP in the cytoplasm. Ap4A hydrolase (EC 3.6.1.41), encoded by G_NEV08206__46__1 [NEV08206.1].
- Phosphoenolpyruvate + H+ + UDP -> UTP + Pyruvate in the cytoplasm. Pyruvate kinase(2) (EC 2.7.1.40), encoded by G_NEV05505__46__1 [NEV05505.1].
- Phosphoenolpyruvate + H+ + GDP -> GTP + Pyruvate in the cytoplasm. Pyruvate kinase(3) (EC 2.7.1.40), encoded by G_NEV05505__46__1 [NEV05505.1].
- H+ + ATP + Nicotinate D-ribonucleotide <-> Diphosphate + Deamino-NAD+ in the cytoplasm. Nicotinate-nucleotide adenylyltransferase (EC 2.7.7.18, 2.7.7.1), encoded by G_NEV07553__46__1 [NEV07553.1].
- H+ + H2O + GTP -> XTP + Ammonium in the cytoplasm. GTP amine hydrolysis (spontaneous), encoded by G_NEV03647__46__1 [NEV03647.1].
- XTP + H2O -> H+ + Diphosphate + Xanthosine 5'-phosphate in the cytoplasm. Nucleoside triphosphate pyrophosphorylase (xtp) (EC 3.6.1.66, 3.6.1.-), encoded by G_NEV04529__46__1 [NEV04529.1].
- ATP + H2O -> H+ + Diphosphate + AMP in the cytoplasm. Nucleoside triphosphate pyrophosphorylase (atp) (EC 3.6.1.8, 3.6.1.9), encoded by G_NEV05856__46__1 [NEV05856.1].
- H2O + GTP -> H+ + Diphosphate + GMP in the cytoplasm. Nucleoside triphosphate pyrophosphorylase (gtp) (EC 3.6.1.8, 3.6.1.-, 3.6.1.9), encoded by G_NEV05856__46__1 [NEV05856.1].
- NADH + Peroxyaminoacrylate -> NAD+ + H2O + 3-Aminoacrylate in the cytoplasm. Peroxyaminoacrylate reductase, encoded by G_NEV06241__46__1 [NEV06241.1].
- H+ + H2O + 3-Aminoacrylate -> Ammonium + Malonate semialdehyde in the cytoplasm. 3-aminoacrylate hydrolase (EC 3.5.1.-), encoded by G_NEV09268__46__1 [NEV09268.1].
- H+ + Malonate semialdehyde + NADPH -> NADP+ + 3-Hydroxypropanoate in the cytoplasm. Malonic semialdehyde reductase (EC 1.1.1.298, 1.1.1.-), encoded by G_NEV07438__46__1 [NEV07438.1].
- 2 H+ + Carbamate -> Ammonium + CO2 in the cytoplasm. Carbamate deaminase (EC 4.2.1.104, 3.5.1.110), encoded by G_NEV08168__46__1 [NEV08168.1].

Genes: G_NEV05113__46__1, G_NEV03901__46__1, G_NEV08335__46__1, G_NEV07593__46__1, G_NEV05856__46__1, G_NEV03489__46__1, G_NEV08016__46__1, G_NEV08015__46__1, G_NEV05333__46__1, G_NEV09067__46__1, G_NEV08641__46__1, G_NEV07051__46__1, G_NEV08536__46__1, G_NEV05863__46__1, G_NEV06528__46__1, G_NEV04785__46__1, G_NEV04947__46__1, G_NEV08463__46__1, G_NEV04522__46__1, G_NEV05280__46__1, G_NEV06664__46__1, G_NEV04622__46__1, G_NEV08206__46__1, G_NEV09134__46__1, G_NEV04769__46__1, G_NEV06592__46__1, G_NEV07199__46__1, G_NEV04431__46__1, G_NEV03906__46__1, G_NEV05237__46__1, G_NEV08729__46__1, G_NEV06842__46__1, G_NEV04529__46__1, G_NEV03984__46__1, G_NEV07508__46__1, G_NEV05719__46__1, G_NEV05479__46__1, G_NEV06452__46__1, G_NEV06033__46__1, G_NEV07836__46__1, G_NEV08169__46__1, G_NEV04872__46__1, G_NEV04070__46__1, G_NEV05505__46__1, G_NEV06051__46__1, G_NEV07553__46__1, G_NEV04516__46__1, G_NEV03647__46__1, G_NEV08792__46__1, G_NEV06241__46__1, G_NEV08047__46__1, G_NEV07866__46__1, G_NEV09127__46__1, G_NEV09152__46__1, G_NEV07438__46__1, G_NEV09268__46__1, G_NEV08168__46__1